EMBL GEMs Actinomyces turicensis ACS 279 V Col4: Threonine and Lysine Metabolism
Organism: Actinomyces turicensis ACS 279 V Col4
12 reactions and 12 genes.
The model file names no subsystems; reactions are grouped by the subsystem or pathway that their identifiers have in BiGG, VMH, KEGG or MetaCyc, so a group may be only a fragment of its pathway.

1. Aspartate kinase, EC 2.7.2.4
   L-Aspartate + ATP <=> 4-Phospho-L-aspartate + ADP  (cytosol)
   Genes: WP_006680392.1

2. Aspartate-semialdehyde dehydrogenase, EC 1.2.1.11
   L-Aspartate 4-semialdehyde + NADP+ + Phosphate <=> 4-Phospho-L-aspartate + H+ + NADPH  (cytosol)
   Genes: WP_006680391.1

3. Homoserine dehydrogenase (NADPH), EC 1.1.1.3
   L-Homoserine + NADP+ <=> L-Aspartate 4-semialdehyde + H+ + NADPH  (cytosol)
   Genes: WP_083856950.1

4. Dihydrodipicolinate synthase
   L-Aspartate 4-semialdehyde + Pyruvate => 2,3-Dihydrodipicolinate + H+ + 2 H2O  (cytosol)
   Genes: WP_006681719.1

5. Dihydrodipicolinate reductase (NADPH), EC 1.3.1.26
   2,3-Dihydrodipicolinate + H+ + NADPH => NADP+ + 2,3,4,5-Tetrahydrodipicolinate  (cytosol)
   Genes: WP_006681721.1

6. Tetrahydrodipicolinate succinylase, EC 2.3.1.117
   H2O + Succinyl-CoA + 2,3,4,5-Tetrahydrodipicolinate => CoA + N-Succinyl-2-L-amino-6-oxoheptanedioate  (cytosol)
   Genes: WP_040318645.1

7. Succinyldiaminopimelate transaminase, EC 2.6.1.17
   2-Oxoglutarate + N-Succinyl-LL-2,6-diaminoheptanedioate <=> L-Glutamate + N-Succinyl-2-L-amino-6-oxoheptanedioate  (cytosol)
   Genes: WP_006681385.1

8. Homoserine kinase, EC 2.7.1.39
   ATP + L-Homoserine => ADP + H+ + O-Phospho-L-homoserine  (cytosol)
   Genes: WP_006681273.1

9. Threonine synthase, EC 4.2.3.1
   H2O + O-Phospho-L-homoserine => Phosphate + L-Threonine  (cytosol)
   Genes: WP_006680738.1

10. Succinyl-diaminopimelate desuccinylase, EC 3.5.1.18
   H2O + N-Succinyl-LL-2,6-diaminoheptanedioate => LL-2,6-Diaminoheptanedioate + Succinate  (cytosol)
   Genes: WP_006680903.1

11. Diaminopimelate epimerase, EC 5.1.1.7
   LL-2,6-Diaminoheptanedioate <=> Meso-2,6-Diaminoheptanedioate  (cytosol)
   Genes: WP_006681705.1

12. Diaminopimelate decarboxylase, EC 4.1.1.20
   Meso-2,6-Diaminoheptanedioate + H+ => CO2 + L-Lysine  (cytosol)
   Genes: WP_083856968.1